One subsystem of carve_LBmedium_gram_Btheta (inestm28/BioinformaticsDissertation2022), a genome-scale metabolic model of an organism or community that the file does not name: 15 reactions and 17 genes.
The model file names no subsystems; reactions are grouped by the subsystem or pathway that their identifiers have in BiGG, VMH, KEGG or MetaCyc, so a group may be only a fragment of its pathway.

reaction | equation | compartment | EC | gene rule | PMID
N-Formyl-L-glutamate amidohydrolase | N-Formyl-L-glutamate + H2O → Formate + L-Glutamate + H+ | cytosol | 3.5.1.68 | - | -
Histidinol-phosphate transaminase | L-Glutamate + 3-(Imidazol-4-yl)-2-oxopropyl phosphate → 2-Oxoglutarate + L-Histidinol phosphate | cytosol | 2.6.1.9 | WP_008766231.1 | -
Histidinol-phosphatase | H2O + L-Histidinol phosphate → L-Histidinol + Phosphate | cytosol | 3.1.3.15 | WP_008764454.1 or WP_008766230.1 or WP_011107810.1 or WP_011108488.1 | -
Histidinol dehydrogenase | H2O + L-Histidinol + 2 NAD+ → 3 H+ + L-Histidine + 2 NADH | cytosol | 1.1.1.23 | WP_008766232.1 | -
Histidase r | L-Histidine → Ammonium + Urocanate | cytosol | 4.3.1.3 | WP_011108449.1 | -
Urocanase | H2O + Urocanate → 4-Imidazolone-5-propanoate | cytosol | 4.2.1.49 | WP_008765435.1 | -
Imidazolonepropionase | 4-Imidazolone-5-propanoate + H2O → N-Formimidoyl-L-glutamate | cytosol | 3.5.2.7 | WP_011108451.1 | -
Formimidoyltransferase cyclodeaminase | N-Formimidoyl-L-glutamate + 5,6,7,8-Tetrahydrofolate → 5-Formiminotetrahydrofolate + L-Glutamate | cytosol | 2.1.2.5, 4.3.1.4 | WP_008765436.1 | -
Phosphoribosylpyrophosphate synthetase | ATP + Alpha-D-Ribose 5-phosphate ⇌ AMP + H+ + 5-Phospho-alpha-D-ribose 1-diphosphate | cytosol | 2.7.6.1 | WP_008761422.1 | -
ATP phosphoribosyltransferase | ATP + 5-Phospho-alpha-D-ribose 1-diphosphate → Diphosphate + 1-(5-Phosphoribosyl)-ATP | cytosol | 2.4.2.17 | WP_008760516.1 | -
Phosphoribosyl-ATP pyrophosphatase | H2O + 1-(5-Phosphoribosyl)-ATP → H+ + Diphosphate + 1-(5-Phosphoribosyl)-AMP | cytosol | 3.6.1.31 | WP_008762399.1 or WP_011109215.1 | -
Phosphoribosyl-AMP cyclohydrolase | H2O + 1-(5-Phosphoribosyl)-AMP → 1-(5-Phosphoribosyl)-5-[(5-phosphoribosylamino)methylideneamino]imidazole-4-carboxamide | cytosol | 3.5.4.19 | WP_008762399.1 | -
1-(5-phosphoribosyl)-5-[(5-phosphoribosylamino)methylideneamino)imidazole-4-carboxamide isomerase | 1-(5-Phosphoribosyl)-5-[(5-phosphoribosylamino)methylideneamino]imidazole-4-carboxamide ⇌ 5-[(5-phospho-1-deoxyribulos-1-ylamino)methylideneamino]-1-(5-phosphoribosyl)imidazole-4-carboxamide | cytosol | 5.3.1.16 | WP_008764911.1 | -
Imidazole-glycerol-3-phosphate synthase | L-Glutamine + 5-[(5-phospho-1-deoxyribulos-1-ylamino)methylideneamino]-1-(5-phosphoribosyl)imidazole-4-carboxamide → 5-Amino-1-(5-Phospho-D-ribosyl)imidazole-4-carboxamide + D-erythro-1-(Imidazol-4-yl)glycerol 3-phosphate + L-Glutamate + H+ | cytosol | 2.4.2.-, 4.1.3.- | WP_008762398.1 or WP_011107745.1 | -
Imidazoleglycerol-phosphate dehydratase | D-erythro-1-(Imidazol-4-yl)glycerol 3-phosphate → H2O + 3-(Imidazol-4-yl)-2-oxopropyl phosphate | cytosol | 4.2.1.19 | WP_008766230.1 | -

Genes: WP_008760516.1, WP_008765436.1, WP_011108449.1, WP_008766232.1, WP_008764454.1, WP_008766230.1, WP_011107810.1, WP_011108488.1, WP_008766231.1, WP_008762398.1, WP_011107745.1, WP_011108451.1, WP_008762399.1, WP_011109215.1, WP_008764911.1, WP_008761422.1, WP_008765435.1

Subsystem: Histidine metabolism